Pathway: Biosynthesis of nucleotide sugars - Rubripirellula lacrimiformis
KEGG pathway rlc01250
Organism: Rubripirellula lacrimiformis (Prokaryotes > Bacteria > Planctomycetota > Rubripirellula)
Projected from a reference pathway through KEGG orthologs, so not all of it need apply to this organism.
Only part of this genome's gene assignments is listed here.
Class: Pathway map

CMP-KDO biosynthesis, ribulose-5P => CMP-KDO (module M00063, complete in this genome):
(1) D-Ribulose 5-phosphate => D-Arabinose 5-phosphate. D-Arabinose 5-phosphate <=> D-Ribulose 5-phosphate (R01530, EC 5.3.1.13). Catalysed by arabinose-5-phosphate isomerase: kpsF (K227x_33220).
(2) D-Arabinose 5-phosphate => 3-Deoxy-D-manno-octulosonate 8-phosphate. 3-Deoxy-D-manno-octulosonate 8-phosphate + Orthophosphate <=> Phosphoenolpyruvate + D-Arabinose 5-phosphate + H2O (R03254, EC 2.5.1.55). Catalysed by 2-dehydro-3-deoxyphosphooctonate aldolase (KDO 8-P synthase): kdsA (K227x_21190).
(3) 3-Deoxy-D-manno-octulosonate 8-phosphate => 3-Deoxy-D-manno-octulosonate. Reaction R03350.
(4) 3-Deoxy-D-manno-octulosonate => CMP-3-deoxy-D-manno-octulosonate. CTP + 3-Deoxy-D-manno-octulosonate <=> Diphosphate + CMP-3-deoxy-D-manno-octulosonate (R03351, EC 2.7.7.38). Catalysed by 3-deoxy-manno-octulosonate cytidylyltransferase (CMP-KDO synthetase): kpsU (K227x_10050).

UDP-Glc biosynthesis, Glc => UDP-Glc (module M00549, complete in this genome):
(1) alpha-D-Glucose => alpha-D-Glucose 6-phosphate. ATP + alpha-D-Glucose <=> ADP + alpha-D-Glucose 6-phosphate (R01786, EC 2.7.1.2). Catalysed by glucokinase: glcK_1 (K227x_08410), glcK_2 (K227x_25490), glcK_3 (K227x_39520), glcK_4 (K227x_43970).
(2) alpha-D-Glucose 6-phosphate => D-Glucose 1-phosphate. D-Glucose 1-phosphate <=> alpha-D-Glucose 6-phosphate (R00959, EC 5.4.2.2). Catalysed by phosphoglucomutase: pgm (K227x_23860), pgcA (K227x_47210).
(3) D-Glucose 1-phosphate => UDP-glucose. UTP + D-Glucose 1-phosphate <=> Diphosphate + UDP-glucose (R00289, EC 2.7.7.9). Catalysed by UTP--glucose-1-phosphate uridylyltransferase: gtaB (K227x_00100).

GDP-Man biosynthesis, Fru-6P => GDP-Man (module M01000, complete in this genome):
(1) D-Fructose 6-phosphate <=> D-Mannose 6-phosphate. D-Mannose 6-phosphate <=> D-Fructose 6-phosphate (R00772, EC 5.3.1.8). Catalysed by mannose-6-phosphate isomerase: gmuF (K227x_13030).
(2) D-Mannose 6-phosphate <=> D-Mannose 1-phosphate (R01818, EC 5.4.2.8). Catalysed by phosphomannomutase: glmM (K227x_47220).
(3) D-Mannose 1-phosphate => GDP-mannose. GTP + D-Mannose 1-phosphate <=> Diphosphate + GDP-mannose (R00885, EC 2.7.7.13). Catalysed by mannose-1-phosphate guanylyltransferase: manC (K227x_22870).

GDP-L-Fuc biosynthesis, GDP-Man => GDP-L-Fuc (module M01016, complete in this genome):
(1) GDP-mannose => GDP-4-dehydro-6-deoxy-D-mannose. GDP-mannose <=> GDP-4-dehydro-6-deoxy-D-mannose + H2O (R00888, EC 4.2.1.47). Catalysed by GDPmannose 4,6-dehydratase: gmd_1 (K227x_18930), gmd_2 (K227x_38660).
(2) GDP-4-dehydro-6-deoxy-D-mannose => GDP-L-fucose. GDP-L-fucose + NADP+ <=> GDP-4-dehydro-6-deoxy-D-mannose + NADPH + H+ (R05692, EC 1.1.1.271). Catalysed by GDP-L-fucose synthase: fcl (K227x_38650).

UDP-GlcA/GalA biosynthesis, UDP-Glc => UDP-GlcA => UDP-GalA (module M00999, complete in this genome):
(1) UDP-glucose => UDP-glucuronate. UDP-glucose + H2O + 2 NAD+ <=> UDP-glucuronate + 2 NADH + 2 H+ (R00286, EC 1.1.1.22). Catalysed by UDPglucose 6-dehydrogenase: tuaD (K227x_44850).
(2) UDP-glucuronate <=> UDP-D-galacturonate (R01385, EC 5.1.3.6). Catalysed by UDP-glucuronate 4-epimerase: K227x_02910, strE_3 (K227x_46790).

dTDP-Qui4NAc biosynthesis, Glc-1P => dTDP-Qui4NAc (module M01026, partly present):
(1) D-Glucose 1-phosphate => dTDP-glucose. dTTP + D-Glucose 1-phosphate <=> Diphosphate + dTDP-glucose (R02328, EC 2.7.7.24). Catalysed by glucose-1-phosphate thymidylyltransferase: rmlA2 (K227x_19200), rmlA1 (K227x_64940).
(2) dTDP-glucose => dTDP-4-oxo-6-deoxy-D-glucose. dTDP-glucose <=> dTDP-4-oxo-6-deoxy-D-glucose + H2O (R06513, EC 4.2.1.46). Catalysed by dTDP-glucose 4,6-dehydratase: rffG_1 (K227x_19210), rffG_2 (K227x_64930).
(3) dTDP-4-oxo-6-deoxy-D-glucose => dTDP-4-amino-4,6-dideoxy-D-glucose. dTDP-4-amino-4,6-dideoxy-D-glucose + 2-Oxoglutarate <=> dTDP-4-oxo-6-deoxy-D-glucose + L-Glutamate (R02773, EC 2.6.1.33). Catalysed by dTDP-4-amino-4,6-dideoxy-D-glucose transaminase: vioA (K227x_19190).
(4) dTDP-4-amino-4,6-dideoxy-D-glucose => dTDP-4-acetamido-4,6-dideoxy-D-glucose. Reaction R10174.

Further reactions:
D-Fructose 6-phosphate => D-Glucosamine 6-phosphate. L-Glutamine + D-Fructose 6-phosphate <=> L-Glutamate + D-Glucosamine 6-phosphate (R00768, EC 2.6.1.16). Catalysed by glutamine---fructose-6-phosphate transaminase (isomerizing): glmS (K227x_02890).
UDP-N-acetyl-3-(1-carboxyvinyl)-D-glucosamine => UDP-N-acetylmuramate. UDP-N-acetylmuramate + NAD+ <=> UDP-N-acetyl-3-(1-carboxyvinyl)-D-glucosamine + NADH + H+ (R03191, EC 1.3.1.98). Catalysed by UDP-N-acetylmuramate dehydrogenase: murB (K227x_51950).
UDP-N-acetyl-3-(1-carboxyvinyl)-D-glucosamine => UDP-N-acetylmuramate. UDP-N-acetylmuramate + NADP+ <=> UDP-N-acetyl-3-(1-carboxyvinyl)-D-glucosamine + NADPH + H+ (R03192, EC 1.3.1.98). Catalysed by UDP-N-acetylmuramate dehydrogenase: murB.
CDP-3,6-dideoxy-D-glucose <=> CDP-3,6-dideoxy-D-mannose (R04266, EC 5.1.3.10). Catalysed by CDP-paratose 2-epimerase: rfbE_1 (K227x_00290), rfbE_2 (K227x_06680).
UDP-N-acetyl-alpha-D-glucosamine => UDP-N-acetyl-2-amino-2-deoxy-D-glucuronate. UDP-N-acetyl-alpha-D-glucosamine + 2 NAD+ + H2O <=> UDP-N-acetyl-2-amino-2-deoxy-D-glucuronate + 2 NADH + 2 H+ (R00421, EC 1.1.1.136). Catalysed by UDP-N-acetyl-D-glucosamine dehydrogenase: wbpA_1 (K227x_18660), wbpA_2 (K227x_46780).
UDP-N-acetyl-2-amino-2-deoxy-D-glucuronate => UDP-2-acetamido-2-deoxy-alpha-D-ribo-hex-3-uluronate. UDP-N-acetyl-2-amino-2-deoxy-D-glucuronate + NAD+ <=> UDP-2-acetamido-2-deoxy-alpha-D-ribo-hex-3-uluronate + NADH + H+ (R10140, EC 1.1.1.335). Catalysed by UDP-N-acetyl-2-amino-2-deoxyglucuronate dehydrogenase: pht4 (K227x_30360).
N,N'-Diacetyllegionaminate => CMP-N,N'-diacetyllegionaminate. CTP + N,N'-Diacetyllegionaminate <=> CMP-N,N'-diacetyllegionaminate + Diphosphate (R10182, EC 2.7.7.82). Catalysed by CMP-N,N'-diacetyllegionaminic acid synthase: neuA (K227x_18860).
alpha-D-Galactose 1-phosphate => UDP-alpha-D-galactose. UDP-glucose + alpha-D-Galactose 1-phosphate <=> D-Glucose 1-phosphate + UDP-alpha-D-galactose (R00955, EC 2.7.7.12). Catalysed by UDPglucose--hexose-1-phosphate uridylyltransferase: galT (K227x_06630).
UDP-N-acetyl-alpha-D-glucosamine <=> UDP-N-acetyl-D-mannosamine (R00420, EC 5.1.3.14). Catalysed by UDP-N-acetylglucosamine 2-epimerase (non-hydrolysing): wecB (K227x_24270), wbpI (K227x_46800).
UDP-glucose <=> UDP-alpha-D-galactose (R00291, EC 5.1.3.2). Catalysed by UDP-glucose 4-epimerase: galE_1 (K227x_13090), rmd (K227x_18740).
D-Glucose 1-phosphate => ADP-glucose. ATP + D-Glucose 1-phosphate <=> Diphosphate + ADP-glucose (R00948, EC 2.7.7.27). Catalysed by glucose-1-phosphate adenylyltransferase: glgC_1 (K227x_05110), glgC_2 (K227x_42020), glgC_3 (K227x_47350).
alpha-D-Glucose 6-phosphate <=> D-Fructose 6-phosphate (R13199, EC 5.3.1.9). Catalysed by glucose-6-phosphate isomerase: pgi_1 (K227x_11550), pgi_2 (K227x_62670).
D-Fructose => D-Fructose 6-phosphate. ATP + D-Fructose <=> ADP + D-Fructose 6-phosphate (R00760, EC 2.7.1.4). Catalysed by fructokinase: hldE (K227x_06030).

Modules complete in this genome:
CMP-KDO biosynthesis, ribulose-5P => CMP-KDO (M00063)
UDP-Glc biosynthesis, Glc => UDP-Glc (M00549)
GDP-L-Fuc biosynthesis, GDP-Man => GDP-L-Fuc (M01016)
UDP-GlcA/GalA biosynthesis, UDP-Glc => UDP-GlcA => UDP-GalA (M00999)
GDP-Man biosynthesis, Fru-6P => GDP-Man (M01000)
